Cysteine and methionine metabolism in an organism or community that the file does not name
Subsystem of Model Exported from COBRA Toolbox (jensenlab/BacterAI), a genome-scale metabolic model of an organism or community that the file does not name. It holds 13 reactions and 14 genes.
The model file names no subsystems; reactions are grouped by the subsystem or pathway that their identifiers have in BiGG, VMH, KEGG or MetaCyc, so a group may be only a fragment of its pathway.

reaction | equation | compartment | EC | gene rule | PMID
R00586: serine O-acetyltransferase | Acetyl-CoA + L-Serine → CoA + O-Acetyl-L-serine | cytosol | 2.3.1.30 | DK181_RS09600 | -
R00897: O3-Acetyl-L-serine acetate-lyase (adding hydrogen sulfide) | H2S + O-Acetyl-L-serine ⇌ Acetate + L-Cysteine | cytosol | 2.5.1.47 | DK181_RS09120 | -
R01287: O-Acetyl-L-homoserine acetate-lyase (adding methanethiol) | H2S + O-Acetyl-L-homoserine ⇌ Acetate + Homocysteine | cytosol | 2.5.1.49 | DK181_RS06460 | -
R03217: O-Acetyl-L-homoserine succinate-lyase (adding cysteine) | L-Cysteine + O-Acetyl-L-homoserine ⇌ Acetate + H+ + Cystathionine | cytosol | 2.5.1.48 | DK181_RS08645 | -
R01286: Beta-cystathionase | H2O + Cystathionine → Ammonium + Pyruvate + Homocysteine | cytosol | 4.4.1.13 | DK181_RS08640 | -
R00650: S-Adenosyl-L-methionine:L-homocysteine S-methyltransferase | S-Adenosyl-L-methionine + Homocysteine → S-Adenosyl-homocysteine + L-Methionine + H+ | cytosol | 2.1.1.10 | DK181_RS03995 or DK181_RS05680 | -
R00194: S-Adenosyl-L-homocysteine homocysteinylribohydrolase | H2O + S-Adenosyl-homocysteine → Adenine + S-Ribosylhomocysteine | cytosol | 3.2.2.9 | DK181_RS08195 | -
R01291: S-(5-deoxy-D-ribos-5-yl)-L-homocysteine homocysteine-lyase[(4S)-4,5-dihydroxypentan-2,3-dione-forming] | S-Ribosylhomocysteine → Homocysteine + (S)-4,5-Dihydroxypentane-2,3-dione | cytosol | 4.4.1.21 | DK181_RS01775 | -
R04405: 5-Methyltetrahydropteroyltri-L-glutamate:L-homocysteine | Homocysteine + 5-Methyltetrahydropteroyltri-L-glutamate → L-Methionine + Tetrahydropteroyltri-L-glutamate | cytosol | 2.1.1.14 | DK181_RS03990 or DK181_RS02365 | -
R00177: ATP:L-methione S-adenosyltransferase | H2O + ATP + L-Methionine → Phosphate + PPi + S-Adenosyl-L-methionine + H+ | cytosol | 2.5.1.6 | DK181_RS06015 | -
R04858: S-Adenosyl-L-methionine:DNA (cytosine-5-)-methyltransferase | S-Adenosyl-L-methionine + DNA cytosine → S-Adenosyl-homocysteine + H+ + DNA 5-methylcytosine | cytosol | 2.1.1.37 | SSO_Gap14 | -
R00782: L-Cysteine L-homocysteine-lyase (deaminating) | H2O + L-Cysteine → Ammonium + Pyruvate + H+ + H2S | cytosol | 4.4.1.13 | DK181_RS08640 | -
R01776: Acetyl-CoA:L-homoserine O-acetyltransferase | Acetyl-CoA + L-Homoserine ⇌ CoA + O-Acetyl-L-homoserine | cytosol | 2.3.1.31 | DK181_RS06445 | -